iNovo_vanAB_2022 (GLBRC/iNovo): Benzoate degradation
Organism: an organism or community that the file does not name
9 reactions and 15 genes.
The model file names no subsystems; reactions are grouped by the subsystem or pathway that their identifiers have in BiGG, VMH, KEGG or MetaCyc, so a group may be only a fragment of its pathway.

1. benzoic acid reduction
   benzoic acid + NADH + H+ + Oxygen => cis-1,2-Dihydroxycyclohexa-3,5-diene-1-carboxylate + NAD+  (cytosol)
   Genes: SARO_RS02680 or SARO_RS02685 or SARO_RS08420 or SARO_RS08425 or SARO_RS17120 or SARO_RS17125
   KEGG R05621

2. 1R,6S-1,6-dihydroxycyclohexa-2,4-diene-1-carboxylate NAD oxidoreductase decarboxylating
   cis-1,2-Dihydroxycyclohexa-3,5-diene-1-carboxylate + NAD+ => catechol + NADH + CO2 + H+  (cytosol)
   Genes: SARO_RS02690 or SARO_RS16990
   KEGG R00813

3. catechol oxygen 2,3 oxidoreductase
   catechol + Oxygen => 2-hydroxymuconate semialdehyde  (cytosol)
   Genes: SARO_RS17090
   KEGG R00816

4. 2-hydroxymuconate semialdehydee formyl hydrolase
   2-hydroxymuconate semialdehyde + H2O => 2-oxopent-4-enoate + Formate  (cytosol)
   Genes: SARO_RS17095
   KEGG R02604

5. catechol oxygen 1,2-oxidoreductase
   catechol + Oxygen => cis-cis muconic acid  (cytosol)
   Genes: SARO_RS20025
   KEGG R00817

6. 2,5-dihydro-5-oxofuran-2-acetate lyase
   cis-cis muconic acid <=> muconolactone  (cytosol)
   Genes: SARO_RS20015
   KEGG R06989

7. S-5-oxo-2,5-dihydrofuran-2-acetate delta3-delta2-isomerase
   muconolactone <=> 3-oxoadipate enol-lactone  (cytosol)
   Genes: SARO_RS20020
   KEGG R06990

8. 4-carboxymethylbut-3-en-4 olide enol-lactonohydralase
   3-oxoadipate enol-lactone + H2O => 3-oxoadipate  (cytosol)
   Genes: SARO_RS20005
   KEGG R02991

9. succinyl-CoA 3-oxoadipate CoA transferase
   Succinyl-CoA + 3-oxoadipate => Succinate + 3-oxoadipyl-CoA  (cytosol)
   Genes: not_added
   KEGG R02990

Genes: SARO_RS02690, SARO_RS16990, SARO_RS17090, SARO_RS20025, SARO_RS17095, not_added, SARO_RS20005, SARO_RS02680, SARO_RS02685, SARO_RS08420, SARO_RS08425, SARO_RS17120, SARO_RS17125, SARO_RS20015, SARO_RS20020